# Cardiolipin Biosynthesis CL(13:0/i-18:0/19:0/i-24:0) (SMP0198441)

Organism: Homo sapiens
Category: Metabolite Pathway / Metabolic

## Summary
Cardiolipin (CL) is an important component of the inner mitochondrial membrane where it constitutes about 20% of the total lipid composition. It is essential for the optimal function of numerous enzymes that are involved in mitochondrial energy metabolism (Wikipedia). Cardiolipin biosynthesis occurs mainly in the mitochondria, but there also exists an alternative synthesis route for CDP-diacylglycerol that takes place in the endoplasmic reticulum. This second route may supplement this pathway. All membrane-localized enzymes are coloured dark green in the image. First, dihydroxyacetone phosphate (or glycerone phosphate) from glycolysis is used by the cytosolic enzyme glycerol-3-phosphate dehydrogenase [NAD(+)] to synthesize sn-glycerol 3-phosphate. Second, the mitochondrial outer membrane enzyme glycerol-3-phosphate acyltransferase esterifies an acyl-group to the sn-1 position of sn-glycerol 3-phosphate to form 1-acyl-sn-glycerol 3-phosphate (lysophosphatidic acid or LPA). Third, the enzyme 1-acyl-sn-glycerol-3-phosphate acyltransferase converts LPA into phosphatidic acid (PA or 1,2-diacyl-sn-glycerol 3-phosphate) by esterifying an acyl-group to the sn-2 position of the glycerol backbone. PA is then transferred to the inner mitochondrial membrane to continue cardiolipin synthesis. Fourth, magnesium-dependent phosphatidate cytidylyltransferase catalyzes the conversion of PA into CDP-diacylglycerol. Fifth, CDP-diacylglycerol--glycerol-3-phosphate 3-phosphatidyltransferase synthesizes phosphatidylglycerophosphate (PGP). Sixth, phosphatidylglycerophosphatase and protein-tyrosine phosphatase dephosphorylates PGP to form phosphatidylglycerol (PG). Last, cardiolipin synthase catalyzes the synthesis of cardiolipin by transferring a phosphatidyl group from a second CDP-diacylglycerol to PG. It requires a divalent metal cation cofactor.

## References
PMID 16678169, PMID 21173190, PMID 22409430, PMID 18238778, PMID 16460752, PMID 24549054, PMID 7772607, PMID 14702039, PMID 17974005